1496.2545.PATRIC.KEGGprot.bhi (csbl/cdifficile_diet_interactions): Valine, leucine and isoleucine biosynthesis
Organism: an organism or community that the file does not name
13 reactions and 7 genes.
The model file names no subsystems; reactions are grouped by the subsystem or pathway that their identifiers have in BiGG, VMH, KEGG or MetaCyc, so a group may be only a fragment of its pathway.
Gene identifiers with a prefix, such as cdc:CD196_1436, appear to be sequence matches in KEGG and can belong to other species.

- (2S)-2-hydroxy-2-methyl-3-oxobutanoate ⇌ 2-Oxo-3-hydroxyisovalerate in the cytosol. (S)-2-Acetolactate methylmutase (EC 1.1.1.86, 5.4.99.3), encoded by cdc:CD196_1436.
- NADP + 2,3-Dihydroxy-isovalerate ⇌ NADPH + H+ + 2-Oxo-3-hydroxyisovalerate in the cytosol. (R)-2,3-Dihydroxy-3-methylbutanoate:NADP+ oxidoreductase (EC 1.1.1.86), encoded by cdc:CD196_1436.
- 2,3-Dihydroxy-3-methylvalerate + NADP ⇌ NADPH + H+ + (R)-3-Hydroxy-3-methyl-2-oxopentanoate in the cytosol. (R)-2,3-Dihydroxy-3-methylpentanoate:NADP+ oxidoreductase (EC 1.1.1.86), encoded by cdc:CD196_1436.
- 2-Aceto-2-hydroxybutanoate ⇌ (R)-3-Hydroxy-3-methyl-2-oxopentanoate in the cytosol. (S)-2-Aceto-2-hydroxybutanoate:NADP+ oxidoreductase (isomerizing) (EC 1.1.1.86, 5.4.99.3), encoded by cdc:CD196_1436.
- 3-Methyl-2-oxobutanoate + H2O + Acetyl-CoA → 2-Isopropylmalate + CoA + H+ in the cytosol. 2-Isopropylmalate Synthase (EC 2.3.3.13, 4.1.3.12), encoded by cdc:CD196_0862.
- 2-Isopropylmalate ⇌ H2O + 2-Isopropylmaleate in the cytosol. Isopropylmalate Isomerase (EC 4.2.1.33), encoded by cdc:CD196_0864 or cdf:CD630_09900.
- 3-Isopropylmalate ⇌ 2-Isopropylmaleate + H2O in the cytosol. Isopropylmalate Isomerase (EC 4.2.1.33), encoded by cdc:CD196_0864 or cdf:CD630_09900.
- D-Citramalate ⇌ H2O + Citraconate in the cytosol. (R)-2-Methylmalate Hydro-Lyase (EC 4.2.1.35), encoded by cdc:CD196_0864 or cdf:CD630_09900.
- Citraconate + H2O ⇌ D-erythro-3-Methylmalate in the cytosol. 2-methylmaleate hydratase, encoded by cdc:CD196_0864 or cdf:CD630_09900.
- NAD + D-erythro-3-Methylmalate → NADH + CO2 + 2-Oxobutyrate in the cytosol. (2R,3S)-3-methylmalate:NAD+ oxidoreductase (EC 1.1.1.85), encoded by cdc:CD196_0865.
- Pyruvate + H+ + 2-Oxobutyrate ⇌ CO2 + 2-Aceto-2-hydroxybutanoate in the cytosol. Acetolactate Synthase (EC 2.2.1.6), encoded by cdc:CD196_1437.
- 2,3-Dihydroxy-3-methylvalerate → 3MOP + H2O in the cytosol. Dihydroxy-Acid Dehydratase (EC 4.2.1.9), encoded by cdc:CD196_1884.
- NAD + 3-Isopropylmalate ⇌ 2-isopropyl-3-oxosuccinate + NADH + H+ in the cytosol. (2R,3S)-3-isopropylmalate:NAD+ oxidoreductase (EC 1.1.1.85), encoded by cdc:CD196_0865.